Neisseria gonorrhoeae FA 1090 (ModelSEED/ProjectNotebooks): Pentose phosphate pathway
Organism: Neisseria gonorrhoeae FA 1090
11 reactions and 11 genes.
The model file names no subsystems; reactions are grouped by the subsystem or pathway that their identifiers have in BiGG, VMH, KEGG or MetaCyc, so a group may be only a fragment of its pathway.

reaction | equation | compartment | EC | gene rule | PMID
rxn01275: ATP:D-Gluconate 6-phosphotransferase | GLCN + ATP <=> 6-Phospho-D-gluconate + ADP | cytosol | 2.7.1.12 | peg_2001 | -
rxn01476: 6-Phospho-D-glucono-1,5-lactone lactonohydrolase | 6-phospho-D-glucono-1-5-lactone + H2O <=> H+ + 6-Phospho-D-gluconate | cytosol | 3.1.1.31 | peg_745 | -
rxn01477: 6-Phospho-D-gluconate hydro-lyase | 6-Phospho-D-gluconate => 2-Keto-3-deoxy-6-phosphogluconate + H2O | cytosol | 4.2.1.12 | peg_743 | -
rxn03884: 2-dehydro-3-deoxy-D-gluconate-6-phosphate | 2-Keto-3-deoxy-6-phosphogluconate <=> Glyceraldehyde3-phosphate + Pyruvate | cytosol | 4.1.2.-, 4.1.2.14 | peg_742 | -
rxn01200: Sedoheptulose-7-phosphate:D-glyceraldehyde-3-phosphate | Sedoheptulose7-phosphate + Glyceraldehyde3-phosphate <=> ribose-5-phosphate + D-Xylulose5-phosphate | cytosol | 2.2.1.1 | peg_1215 | -
rxn00770: ATP:D-ribose-5-phosphate pyrophosphotransferase | ribose-5-phosphate + ATP <=> PRPP + AMP | cytosol | 2.7.6.1 | peg_922 | -
rxn00777: D-Ribose-5-phosphate ketol-isomerase | ribose-5-phosphate <=> D-Ribulose5-phosphate | cytosol | 5.3.1.6 | peg_477 | -
rxn01116: D-Ribulose-5-phosphate 3-epimerase | D-Ribulose5-phosphate <=> D-Xylulose5-phosphate | cytosol | 5.1.3.1 | peg_876 | -
rxn01333: Sedoheptulose-7-phosphate:D-glyceraldehyde-3-phosphate | Sedoheptulose7-phosphate + Glyceraldehyde3-phosphate <=> D-Erythrose4-phosphate + D-fructose-6-phosphate | cytosol | 2.2.1.2 | peg_1716 | -
rxn01115: 6-Phospho-D-gluconate:NADP+ 2-oxidoreductase (decarboxylating) | 6-Phospho-D-gluconate + NADP => NADPH + CO2 + D-Ribulose5-phosphate | cytosol | 1.1.1.351, 1.1.1.44 | peg_1704 | -
rxn01975: beta-D-Glucose-6-phosphate:NADP+ 1-oxoreductase | beta-D-Glucose 6-phosphate + NADP <=> NADPH + 6-phospho-D-glucono-1-5-lactone + H+ | cytosol | 1.1.1.49 | peg_744 | -

Genes: peg_922, peg_477, peg_745, peg_743, peg_1215, peg_742, peg_2001, peg_744, peg_1704, peg_876, peg_1716